Arginine and proline metabolism in Lactiplantibacillus plantarum
Subsystem of Lactobacillus plantarum strain Nizo2855 (Tjmoutinho/Lactobacillus), a genome-scale metabolic model of Lactiplantibacillus plantarum. It holds 21 reactions and 18 genes.
The model file names no subsystems; reactions are grouped by the subsystem or pathway that their identifiers have in BiGG, VMH, KEGG or MetaCyc, so a group may be only a fragment of its pathway.

1. Creatinine iminohydrolase (rxn02090_c), EC 3.5.4.1, 3.5.4.21
   H2O + H+ + Creatinine <=> NH3 + N-Methylhydantoin  (cytosol)
   Genes: 1590_._219_._peg_._13

2. 1-Pyrroline-4-hydroxy-2-carboxylate aminohydrolase (decyclizing) (rxn01635_c), EC 3.5.4.22
   NH3 + 2,5-Dioxopentanoate => H2O + H+ + 1-Pyrroline-4-hydroxy-2-carboxylate  (cytosol)
   Genes: 1590_._219_._peg_._11

3. gamma-glutamyl-gamma aminobutyric acid dehydrogenase (rxn05127_c), EC 1.2.1.-
   H2O + NADP + gamma-glutamyl-gamma-butyraldehyde => NADPH + 2 H+ + gamma-Glutamyl-GABA  (cytosol)
   Genes: 1590_._219_._peg_._2335

4. N2-Acetyl-L-ornithine:2-oxoglutarate aminotransferase (rxn01637_c), EC 2.6.1.11
   2-Oxoglutarate + N-Acetylornithine <=> L-Glutamate + 2-Acetamido-5-oxopentanoate  (cytosol)
   Genes: 1590_._219_._peg_._645

5. ATP:L-glutamate 5-phosphotransferase (rxn00179_c), EC 2.7.2.11
   ATP + L-Glutamate <=> ADP + L-Glutamyl 5-phosphate  (cytosol)
   Genes: 1590_._219_._peg_._2072

6. L-glutamate-5-semialdehyde:NADP+ 5-oxidoreductase (phosphorylating) (rxn02373_c), EC 1.2.1.41
   NADPH + H+ + L-Glutamyl 5-phosphate => NADP + Phosphate + L-Glutamate5-semialdehyde  (cytosol)
   Genes: 1590_._219_._peg_._2071

7. L-glutamate 5-semialdehyde dehydratase (spontaneous) (rxn02374_c)
   L-Glutamate5-semialdehyde => H2O + H+ + 1-Pyrroline-5-carboxylate  (cytosol)

8. L-Proline:NADP+ 5-oxidoreductase (rxn00931_c), EC 1.5.1.2
   NADP + L-Proline <=> NADPH + 2 H+ + 1-Pyrroline-5-carboxylate  (cytosol)
   Genes: 1590_._219_._peg_._883

9. L-Proline:NAD+ 5-oxidoreductase (rxn00929_c), EC 1.5.1.2
   NAD + L-Proline <=> NADH + 2 H+ + 1-Pyrroline-5-carboxylate  (cytosol)
   Genes: 1590_._219_._peg_._883

10. Acetyl-CoA:L-glutamate N-acetyltransferase (rxn00192_c), EC 2.3.1.1
   Acetyl-CoA + L-Glutamate => CoA + H+ + N-Acetyl-L-glutamate  (cytosol)
   Genes: 1590_._219_._peg_._647

11. N2-Acetyl-L-ornithine:L-glutamate N-acetyltransferase (rxn01636_c), EC 2.3.1.35
   L-Glutamate + N-Acetylornithine <=> Ornithine + N-Acetyl-L-glutamate  (cytosol)
   Genes: 1590_._219_._peg_._647

12. L-ornithine carboxy-lyase (putrescine-forming) (rxn00470_c), EC 4.1.1.17
   Ornithine + H+ => CO2 + Putrescine  (cytosol)
   Genes: 1590_._219_._peg_._238

13. L-Arginine:4-aminobutanoate amidinotransferase (rxn01461_c), EC 2.1.4.1
   L-Arginine + GABA <=> Ornithine + 4-Guanidinobutanoate  (cytosol)
   Genes: 1590_._219_._peg_._2830

14. Carbamoyl-phosphate:L-ornithine carbamoyltransferase (rxn01019_c), EC 2.1.3.3
   Ornithine + Carbamoylphosphate => Phosphate + H+ + Citrulline  (cytosol)
   Genes: 1590_._219_._peg_._644

15. ATP:N-acetyl-L-glutamate 5-phosphotransferase (rxn01917_c), EC 2.7.2.8
   ATP + N-Acetyl-L-glutamate <=> ADP + n-acetylglutamyl-phosphate  (cytosol)
   Genes: 1590_._219_._peg_._646 or 1590_._219_._peg_._646

16. N-acetyl-L-glutamate-5-semialdehyde:NADP+ 5-oxidoreductase (phosphrylating) (rxn02465_c), EC 1.2.1.38
   NADPH + H+ + n-acetylglutamyl-phosphate => NADP + Phosphate + 2-Acetamido-5-oxopentanoate  (cytosol)
   Genes: 1590_._219_._peg_._648

17. 4-Guanidinobutanamide amidohydrolase (rxn02275_c), EC 3.5.1.4
   H2O + 4-Guanidinobutanamide => NH3 + 4-Guanidinobutanoate  (cytosol)
   Genes: 1590_._219_._peg_._735

18. carbamoyl-phosphate:N2-acetyl-L-ornithine carbamoyltransferase (rxn05012_c), EC 2.1.3.9
   Carbamoylphosphate + N-Acetylornithine => Phosphate + H+ + N-Acetyl-L-citrulline  (cytosol)
   Genes: 1590_._219_._peg_._1287 or 1590_._219_._peg_._1612 or 1590_._219_._peg_._2831

19. 4-Aminobutyraldehyde:NAD+ oxidoreductase (rxn01459_c), EC 1.2.1.3
   H2O + NADP + 4-Aminobutanal => NADPH + 2 H+ + GABA  (cytosol)
   Genes: 1590_._219_._peg_._2046

20. 4-aminobutanal:NAD+ 1-oxidoreductase (rxn01851_c), EC 1.2.1.-, 1.2.1.19, 1.2.1.3
   H2O + NAD + 4-Aminobutanal => NADH + 2 H+ + GABA  (cytosol)
   Genes: 1590_._219_._peg_._2046 or 1590_._219_._peg_._2335

21. rxn05126 (rxn05126_c), EC 1.2.1.-
   H2O + NAD + gamma-glutamyl-gamma-butyraldehyde => NADH + 2 H+ + gamma-Glutamyl-GABA  (cytosol)
   Genes: 1590_._219_._peg_._2335

Genes: 1590_._219_._peg_._2072, 1590_._219_._peg_._647, 1590_._219_._peg_._13, 1590_._219_._peg_._238, 1590_._219_._peg_._11, 1590_._219_._peg_._2335, 1590_._219_._peg_._645, 1590_._219_._peg_._735, 1590_._219_._peg_._646, 1590_._219_._peg_._883, 1590_._219_._peg_._1287, 1590_._219_._peg_._1612, 1590_._219_._peg_._2831, 1590_._219_._peg_._2830, 1590_._219_._peg_._2046, 1590_._219_._peg_._2071, 1590_._219_._peg_._648, 1590_._219_._peg_._644